poly(3-O-beta-D-glucopyranosyl-N-acetylgalactosamine 1-phosphate) wall teichoic acid biosynthesis in an organism or community that the file does not name
Subsystem of UTI89 (PaulineGHG/aucomana), a genome-scale metabolic model of an organism or community that the file does not name. It holds 3 reactions and 3 genes.

reaction | equation | compartment | EC | gene rule | PMID
2.7.7.39-RXN: CTP:sn-glycerol-3-phosphate cytidylyltransferase | sn-glycerol 3-phosphate + CTP + H+ → CDP-glycerol + diphosphate | cytosol | - | UTI89_C3488 | -
GLCNACPTRANS-RXN: undecaprenyl-phosphate alpha-N-acetylglucosaminyl transferase | UDP-N-acetyl-α-D-glucosamine + di-trans,octa-cis-undecaprenyl phosphate → α-D-GlcNAc-PP-Und + UMP | cytosol | - | UTI89_C4340 | -
UDPGLCNACEPIM-RXN: UDP-N-acetylglucosamine 2-epimerase | UDP-N-acetyl-α-D-glucosamine ⇌ UDP-N-acetyl-α-D-mannosamine | cytosol | - | UTI89_C4342 | -